One subsystem of bin46.fa_assembly.RAST.mdl (vicru93/Community-scale-metabolic-modelling-in-AD), a genome-scale metabolic model of an organism or community that the file does not name: 5 reactions and 7 genes.
The model file names no subsystems; reactions are grouped by the subsystem or pathway that their identifiers have in BiGG, VMH, KEGG or MetaCyc, so a group may be only a fragment of its pathway.

reaction | equation | compartment | EC | gene rule | PMID
Uracil permease | H+ [extracellular space] + Uracil [extracellular space] ⇌ H+ [cytosol] + Uracil [cytosol] | several | 2.A.40.-.- | bin46.fa_assembly.RAST.CDS.1230 and bin46.fa_assembly.RAST.CDS.1230_mRNA | -
Cob(1)alamin transport via ABC system (periplasm) | H2O [cytosol] + ATP [cytosol] + Cbl [extracellular space] → ADP [cytosol] + Phosphate [cytosol] + H+ [cytosol] + Cbl [cytosol] | several | 3.6.3.33 | bin46.fa_assembly.RAST.CDS.1414 and bin46.fa_assembly.RAST.CDS.1843 and bin46.fa_assembly.RAST.CDS.1415 and bin46.fa_assembly.RAST.CDS.1413 and bin46.fa_assembly.RAST.CDS.1843_mRNA | -
acetate reversible transport via proton symport | Acetate [extracellular space] + H+ [extracellular space] ⇌ Acetate [cytosol] + H+ [cytosol] | several | 2.A.1.13.- | - | -
Methanol diffusion | Methanol [extracellular space] ⇌ Methanol [cytosol] | several | - | - | -
GABA-specific permease | H+ [extracellular space] + 5-Aminolevulinate [extracellular space] → H+ [cytosol] + 5-Aminolevulinate [cytosol] | several | - | - | -

Subsystem: Transport, extracellular